# Mycolic acid biosynthesis - Bartonella sp. A1379B
KEGG pathway bara00074
Organism: Bartonella sp. A1379B (Prokaryotes > Bacteria > Alphaproteobacteria > Bartonella)
Derived from the reference map by orthology, which does not show that the pathway is active here.
Class: Metabolism > Lipid metabolism

Mycolic acids are alpha-alkyl, beta-hydroxy long-chain fatty acids, which are essential components of the cell walls of mycobacteria and related bacteria such as Nocardia and Rhodococcus. The structures of mycolic acids are composed of a meromycolic chain and an alpha-branch. Functional groups and carbon chain lengths vary depending on the genus, species and strain levels of bacteria. Corynebacteria also synthesize mycolic acids, called corynomycolic acids, which are shorter and less modified than mycobacterial mycolic acids. In mycobacteria, the biosynthetic pathway starts with de novo synthesis and elongation of fatty acids by FAS I and FAS II, respectively. FAS II products undergo further elongation, desaturation and modification to produce meromycolic acids, while carboxylation of very-long-chain acyl-CoA further elongated by FAS I yields carboxyacyl-CoA (alpha-branch). Mycolic beta-ketoester formed by condensation of the activated meromycolic chain and the carboxylated acyl chain, upon reduction, leads to the mature mycolate, TMM (trehalose monomycolate). Mycolyltransferase (Ag85) then catalyzes the transfer of a mycolate from TMM to the cell wall arabinogalactan and to other TMMs to form mAGP and TDM (trehalose dimycolate), respectively.

Reactions:
Malonyl-CoA + Acyl-carrier protein => Malonyl-[acyl-carrier protein]. Malonyl-CoA + Acyl-carrier protein <=> CoA + Malonyl-[acyl-carrier protein] (R01626, EC 2.3.1.39). Catalysed by [acyl-carrier-protein] S-malonyltransferase: BA1379B_007190.
Apo-[acyl-carrier protein] => Acyl-carrier protein. CoA + Apo-[acyl-carrier protein] <=> Adenosine 3',5'-bisphosphate + Acyl-carrier protein (R01625, EC 2.7.8.7). Catalysed by holo-[acyl-carrier protein] synthase: BA1379B_007450.

Other genes on the map:
BA1379B_007170: acyl carrier protein [K02078]
